Cell Envelope Biosynthesis in an organism or community that the file does not name
Subsystem of EcuniculiEcunIII-L (maureencarey/paradigm), a genome-scale metabolic model of an organism or community that the file does not name. It holds 7 reactions and 6 genes.
The model file names no subsystems; reactions are grouped by the subsystem or pathway that their identifiers have in BiGG, VMH, KEGG or MetaCyc, so a group may be only a fragment of its pathway.

- Acetyl-CoA + D-Glucosamine 1-phosphate → N-Acetyl-D-glucosamine 1-phosphate + CoA + H+ in the cytosol. Glucosamine-1-phosphate N-acetyltransferase (EC 2.3.1.157, 2.3.1.4), encoded by M970_110680-t41_1-p1.
- N-Acetyl-D-glucosamine 1-phosphate + H+ + UTP → Diphosphate + UDP-N-acetyl-D-glucosamine in the cytosol. UDP-N-acetylglucosamine diphosphorylase (EC 2.7.7.23), encoded by M970_110680-t41_1-p1 or M970_111780-t41_1-p1.
- GDP + H+ + D-Mannose 1-phosphate → GDP-D-mannose + Phosphate in the cytosol. Mannose-1-phosphate guanylyltransferase (GDP) (EC 2.7.7.22), encoded by M970_110680-t41_1-p1.
- D-Glucose 1-phosphate + H+ + UTP → Diphosphate + UDPglucose in the cytosol. UTP-glucose-1-phosphate uridylyltransferase (irreversible) (EC 2.7.7.64, 2.7.7.9), encoded by M970_030190-t41_1-p1 or M970_110680-t41_1-p1.
- CTP + D-Glucose 1-phosphate + H+ → CDP-glucose + Diphosphate in the cytosol. Alpha-D-glucose cytidylyltransferase (EC 2.7.7.33), encoded by M970_110680-t41_1-p1.
- D-Glucosamine 1-phosphate → D-Glucosamine 6-phosphate in the cytosol. Phosphoglucosamine mutase (EC 5.4.2.10), encoded by M970_010480-t41_1-p1 or M970_030270-t41_1-p1.
- D-Fructose 6-phosphate + L-Glutamine → D-Glucosamine 6-phosphate + L-Glutamate in the cytosol. Glutamine-fructose-6-phosphate transaminase (EC 2.6.1.16), encoded by M970_071250-t41_1-p1.

Genes: M970_110680-t41_1-p1, M970_030190-t41_1-p1, M970_010480-t41_1-p1, M970_030270-t41_1-p1, M970_111780-t41_1-p1, M970_071250-t41_1-p1